KBase model GCF_001028705.1: Glycerophospholipid metabolism
Organism: Croceicoccus naphthovorans
91 reactions and 16 genes.
The model file names no subsystems; reactions are grouped by the subsystem or pathway that their identifiers have in BiGG, VMH, KEGG or MetaCyc, so a group may be only a fragment of its pathway.

1. Lysophospholipase L1 (2-acylglycerophosphoethanolamine, n-C16:1) (periplasm), EC 3.1.1.5
   H2O + 1-Acyl-sn-glycero-3-phosphoethanolamine hexadec-9-enoyl <=> H+ + Glycerophosphoethanolamine + hexadecenoate  (cytosol)
   Genes: AB433_RS13770

2. Lysophospholipase L2 (2-acylglycerophosphoethanolamine, n-C12:0), EC 3.1.1.5
   H2O + 2-Acyl-sn-glycero-3-phosphoethanolamine dodecanoyl <=> H+ + Glycerophosphoethanolamine + ddca  (cytosol)
   Genes: AB433_RS13770

3. Lysophospholipase L1 (2-acylglycerophosphoethanolamine, n-C18:1) (periplasm), EC 3.1.1.5
   H2O + L-2-Lysophosphatidylethanolamine <=> H+ + Glycerophosphoethanolamine + octadecenoate  (cytosol)
   Genes: AB433_RS13770

4. Lysophospholipase L2 (2-acylglycerophosphoethanolamine, n-C16:0), EC 3.1.1.5
   H2O + 2-Acyl-sn-glycero-3-phosphoethanolamine (n-C16:0) <=> H+ + Palmitate + Glycerophosphoethanolamine  (cytosol)
   Genes: AB433_RS13770

5. Lysophospholipase L1 (2-acylglycerophosphotidate, n-C16:0) (periplasm), EC 3.1.1.5
   H2O + 1-hexadecanoyl-sn-glycerol 3-phosphate <=> 2 H+ + Glycerol-3-phosphate + Palmitate  (cytosol)
   Genes: AB433_RS13770

6. Lysophospholipase L2 (2-acylglycerophosphotidate, n-C12:0), EC 3.1.1.5
   H2O + 2-dodecanoyl-sn-glycerol 3-phosphate <=> 2 H+ + Glycerol-3-phosphate + ddca  (cytosol)
   Genes: AB433_RS13770

7. Lysophospholipase L1 (2-acylglycerophosphotidate, n-C12:0) (periplasm), EC 3.1.1.5
   H2O + 1-dodecanoyl-sn-glycerol 3-phosphate <=> H+ + Glycerol-3-phosphate + ddca  (cytosol)
   Genes: AB433_RS13770

8. Lysophospholipase L2 (2-acylglycerophosphotidate, n-C18:1), EC 3.1.1.5
   H2O + 2-octadec-11-enoyl-sn-glycerol 3-phosphate <=> 2 H+ + Glycerol-3-phosphate + octadecenoate  (cytosol)
   Genes: AB433_RS13770

9. Lysophospholipase L1 (2-acylglycerophosphotidate, n-C18:1) (periplasm), EC 3.1.1.5
   H2O + 1-octadec-11-enoyl-sn-glycerol 3-phosphate <=> 2 H+ + Glycerol-3-phosphate + octadecenoate  (cytosol)
   Genes: AB433_RS13770

10. sn-Glycerol-3-phosphate:NADP+ 2-oxidoreductase, EC 1.1.1.94
   NADP + Glycerol-3-phosphate <=> NADPH + H+ + Glycerone-phosphate  (cytosol)
   Genes: AB433_RS04045 and AB433_RS01245
   KEGG R00844

11. sn-Glycerol-3-phosphate:NAD+ 2-oxidoreductase, EC 1.1.1.8, 1.1.1.94
   NAD + Glycerol-3-phosphate <=> NADH + H+ + Glycerone-phosphate  (cytosol)
   Genes: AB433_RS04045 and AB433_RS01245
   KEGG R00842

12. sn-Glycerol-3-phosphate:(acceptor) 2-oxidoreductase, EC 1.1.5.3, 1.1.99.5
   FAD + H+ + Glycerol-3-phosphate <=> Glycerone-phosphate + FADH2  (cytosol)
   Genes: AB433_RS13130
   KEGG R00848

13. glycerol-3-phosphate acyltransferase (C18:0), EC 2.3.1.15
   H+ + Glycerol-3-phosphate + Octadecanoyl-ACP => ACP + 1-octadecanoyl-sn-glycerol 3-phosphate  (cytosol)
   Genes: AB433_RS09280 and AB433_RS11390

14. Lysophospholipase L1 (2-acylglycerophosphotidate, n-C18:0) (periplasm), EC 3.1.1.5
   H2O + 1-octadecanoyl-sn-glycerol 3-phosphate <=> H+ + Glycerol-3-phosphate + ocdca  (cytosol)
   Genes: AB433_RS13770

15. Phosphatidylglycerol synthase (n-C16:0), EC 2.7.8.5
   Glycerol-3-phosphate + CDP-1,2-dihexadecanoylglycerol <=> CMP + Phosphatidylglycerophosphate dihexadecanoyl  (cytosol)
   Genes: AB433_RS06365

16. Phosphatidylglycerol synthase (n-C18:1), EC 2.7.8.5
   Glycerol-3-phosphate + CDP-1,2-dioctadec-11-enoylglycerol <=> CMP + Phosphatidylglycerophosphate dioctadec-11-enoyl  (cytosol)
   Genes: AB433_RS06365

17. Lysophospholipase L2 (2-acylglycerophosphotidate, n-C18:0), EC 3.1.1.5
   H2O + 2-octadecanoyl-sn-glycerol 3-phosphate <=> 2 H+ + Glycerol-3-phosphate + ocdca  (cytosol)
   Genes: AB433_RS13770

18. Lysophospholipase L2 (2-acylglycerophosphotidate, n-C16:1), EC 3.1.1.5
   H2O + 2-hexadec-9-enoyl-sn-glycerol 3-phosphate <=> 2 H+ + Glycerol-3-phosphate + hexadecenoate  (cytosol)
   Genes: AB433_RS13770

19. glycerol-3-phosphate acyltransferase (C12:0), EC 2.3.1.15
   Glycerol-3-phosphate + Dodecanoyl-ACP => ACP + 1-dodecanoyl-sn-glycerol 3-phosphate  (cytosol)
   Genes: AB433_RS09280 and AB433_RS11390

20. 1-tetradecanoyl-sn-glycerol 3-phosphate O-acyltransferase (n-C12:0), EC 2.3.1.51
   H+ + Dodecanoyl-ACP + 1-dodecanoyl-sn-glycerol 3-phosphate => ACP + 1,2-didodecanoyl-sn-glycerol 3-phosphate  (cytosol)
   Genes: AB433_RS11965 and AB433_RS14490 and AB433_RS14855 and AB433_RS06360

21. CDP-diacylglycerol synthetase (n-C12:0), EC 2.7.7.41
   CTP + 1,2-didodecanoyl-sn-glycerol 3-phosphate <=> PPi + H+ + CDP-1,2-didodecanoylglycerol  (cytosol)
   Genes: AB433_RS12505

22. Phosphatidylserine syntase (n-C12:0), EC 2.7.8.8
   L-Serine + CDP-1,2-didodecanoylglycerol => CMP + 2 H+ + phosphatidylserine didodecanoyl  (cytosol)
   Genes: AB433_RS12550

23. Phosphatidylserine decarboxylase (n-C12:0), EC 4.1.1.65
   2 H+ + phosphatidylserine didodecanoyl <=> CO2 + phosphatidylethanolamine didodecanoyl  (cytosol)
   Genes: AB433_RS15145 and AB433_RS12555

24. Phosphatidylglycerol synthase (n-C12:0), EC 2.7.8.5
   Glycerol-3-phosphate + CDP-1,2-didodecanoylglycerol <=> CMP + Phosphatidylglycerophosphate didodecanoyl  (cytosol)
   Genes: AB433_RS06365

25. Phosphatidylglycerol synthase (n-C18:0), EC 2.7.8.5
   Glycerol-3-phosphate + CDP-1,2-dioctadecanoylglycerol <=> CMP + Phosphatidylglycerophosphate dioctadecanoyl  (cytosol)
   Genes: AB433_RS06365

26. phosphatidylglycerol phosphate phosphatase (n-C18:0), EC 3.1.3.27
   H2O + Phosphatidylglycerophosphate dioctadecanoyl => Phosphate + H+ + Phosphatidylglycerol dioctadecanoyl  (cytosol)

27. Lysophospholipase L2 (2-acylglycerophosphotidate, n-C16:0), EC 3.1.1.5
   H2O + 2-hexadecanoyl-sn-glycerol 3-phosphate <=> 2 H+ + Glycerol-3-phosphate + Palmitate  (cytosol)
   Genes: AB433_RS13770

28. glycerol-3-phosphate acyltransferase (C14:0), EC 2.3.1.15
   Glycerol-3-phosphate + Myristoyl-ACP => ACP + 1-tetradecanoyl-sn-glycerol 3-phosphate  (cytosol)
   Genes: AB433_RS09280 and AB433_RS11390

29. 1-tetradecanoyl-sn-glycerol 3-phosphate O-acyltransferase (n-C14:0), EC 2.3.1.51
   H+ + Myristoyl-ACP + 1-tetradecanoyl-sn-glycerol 3-phosphate => ACP + 1,2-ditetradecanoyl-sn-glycerol 3-phosphate  (cytosol)
   Genes: AB433_RS11965 and AB433_RS14490 and AB433_RS14855 and AB433_RS06360

30. CDP-diacylglycerol synthetase (n-C14:0), EC 2.7.7.41
   CTP + 1,2-ditetradecanoyl-sn-glycerol 3-phosphate <=> PPi + H+ + CDP-1,2-ditetradecanoylglycerol  (cytosol)
   Genes: AB433_RS12505

31. Phosphatidylserine syntase (n-C14:0), EC 2.7.8.8
   L-Serine + CDP-1,2-ditetradecanoylglycerol => CMP + 2 H+ + phosphatidylserine ditetradecanoyl  (cytosol)
   Genes: AB433_RS12550

32. Phosphatidylserine decarboxylase (n-C14:0), EC 4.1.1.65
   2 H+ + phosphatidylserine ditetradecanoyl <=> CO2 + phosphatidylethanolamine ditetradecanoyl  (cytosol)
   Genes: AB433_RS15145 and AB433_RS12555

33. Phosphatidylglycerol synthase (n-C14:0), EC 2.7.8.5
   Glycerol-3-phosphate + CDP-1,2-ditetradecanoylglycerol <=> CMP + Phosphatidylglycerophosphate ditetradecanoyl  (cytosol)
   Genes: AB433_RS06365

34. Lysophospholipase L1 (2-acylglycerophosphotidate, n-C14:0) (periplasm), EC 3.1.1.5
   H2O + 1-tetradecanoyl-sn-glycerol 3-phosphate <=> H+ + Glycerol-3-phosphate + Myristic acid  (cytosol)
   Genes: AB433_RS13770

35. glycerol-3-phosphate acyltransferase (C18:1), EC 2.3.1.15
   2 H+ + Glycerol-3-phosphate + Octadecenoyl-ACP => ACP + 1-octadec-11-enoyl-sn-glycerol 3-phosphate  (cytosol)
   Genes: AB433_RS09280 and AB433_RS11390

36. 1-octadec-7-enoyl-sn-glycerol 3-phosphate O-acyltransferase (n-C18:1), EC 2.3.1.51
   H+ + Octadecenoyl-ACP + 1-octadec-11-enoyl-sn-glycerol 3-phosphate => ACP + 1,2-dioctadec-11-enoyl-sn-glycerol 3-phosphate  (cytosol)
   Genes: AB433_RS14855 and AB433_RS11965 and AB433_RS14490 and AB433_RS06360

37. CDP-diacylglycerol synthetase (n-C18:1), EC 2.7.7.41
   CTP + 1,2-dioctadec-11-enoyl-sn-glycerol 3-phosphate <=> PPi + H+ + CDP-1,2-dioctadec-11-enoylglycerol  (cytosol)
   Genes: AB433_RS12505

38. Phosphatidylserine syntase (n-C18:1), EC 2.7.8.8
   L-Serine + CDP-1,2-dioctadec-11-enoylglycerol => CMP + 2 H+ + phosphatidylserine dioctadec-11-enoyl  (cytosol)
   Genes: AB433_RS12550

39. Phosphatidylserine decarboxylase (n-C18:1), EC 4.1.1.65
   2 H+ + phosphatidylserine dioctadec-11-enoyl <=> CO2 + phosphatidylethanolamine dioctadec-11-enoyl  (cytosol)
   Genes: AB433_RS15145 and AB433_RS12555

40. Phosphatidylglycerol synthase (n-C14:1), EC 2.7.8.5
   Glycerol-3-phosphate + CDP-1,2-ditetradec-7-enoylglycerol <=> CMP + Phosphatidylglycerophosphate ditetradec-7-enoyl  (cytosol)
   Genes: AB433_RS06365

41. Lysophospholipase L2 (2-acylglycerophosphotidate, n-C14:0), EC 3.1.1.5
   H2O + 2-tetradecanoyl-sn-glycerol 3-phosphate <=> 2 H+ + Glycerol-3-phosphate + Myristic acid  (cytosol)
   Genes: AB433_RS13770

42. glycerol-3-phosphate acyltransferase (C14:1), EC 2.3.1.15
   2 H+ + Glycerol-3-phosphate + Tetradecenoyl-ACP => ACP + 1-tetradec-7-enoyl-sn-glycerol 3-phosphate  (cytosol)
   Genes: AB433_RS09280 and AB433_RS11390

43. Lysophospholipase L1 (2-acylglycerophosphotidate, n-C14:1) (periplasm), EC 3.1.1.5
   H2O + 1-tetradec-7-enoyl-sn-glycerol 3-phosphate => 2 H+ + Glycerol-3-phosphate + tetradecenoate  (cytosol)
   Genes: AB433_RS13770

44. glycerol-3-phosphate acyltransferase (C16:1), EC 2.3.1.15
   2 H+ + Glycerol-3-phosphate + Hexadecenoyl-ACP => ACP + 1-hexadec-9-enoyl-sn-glycerol 3-phosphate  (cytosol)
   Genes: AB433_RS09280 and AB433_RS11390

45. 1-hexadec-7-enoyl-sn-glycerol 3-phosphate O-acyltransferase (n-C16:1), EC 2.3.1.51
   H+ + Hexadecenoyl-ACP + 1-hexadec-9-enoyl-sn-glycerol 3-phosphate => ACP + 1,2-dihexadec-9-enoyl-sn-glycerol 3-phosphate  (cytosol)
   Genes: AB433_RS11965 and AB433_RS14855 and AB433_RS14490 and AB433_RS06360

46. CDP-diacylglycerol synthetase (n-C16:1), EC 2.7.7.41
   CTP + 1,2-dihexadec-9-enoyl-sn-glycerol 3-phosphate <=> PPi + H+ + CDP-1,2-dihexadec-9-enoylglycerol  (cytosol)
   Genes: AB433_RS12505

47. Phosphatidylserine syntase (n-C16:1), EC 2.7.8.8
   L-Serine + CDP-1,2-dihexadec-9-enoylglycerol => CMP + 2 H+ + phosphatidylserine dihexadec-9-enoyl  (cytosol)
   Genes: AB433_RS12550

48. Phosphatidylserine decarboxylase (n-C16:1), EC 4.1.1.65
   2 H+ + phosphatidylserine dihexadec-9-enoyl <=> CO2 + phosphatidylethanolamine dihexadec-9enoyl  (cytosol)
   Genes: AB433_RS15145 and AB433_RS12555

49. Phosphatidylglycerol synthase (n-C16:1), EC 2.7.8.5
   Glycerol-3-phosphate + CDP-1,2-dihexadec-9-enoylglycerol <=> CMP + Phosphatidylglycerophosphate dihexadec-9-enoyl  (cytosol)
   Genes: AB433_RS06365

50. Lysophospholipase L1 (2-acylglycerophosphotidate, n-C16:1) (periplasm), EC 3.1.1.5
   H2O + 1-hexadec-9-enoyl-sn-glycerol 3-phosphate <=> 2 H+ + Glycerol-3-phosphate + hexadecenoate  (cytosol)
   Genes: AB433_RS13770

51. glycerol-3-phosphate acyltransferase (C16:0), EC 2.3.1.15
   2 H+ + Glycerol-3-phosphate + Palmitoyl-ACP => ACP + 1-hexadecanoyl-sn-glycerol 3-phosphate  (cytosol)
   Genes: AB433_RS09280 and AB433_RS11390

52. 1-hexadecanoyl-sn-glycerol 3-phosphate O-acyltransferase (n-C16:0), EC 2.3.1.51
   H+ + Palmitoyl-ACP + 1-hexadecanoyl-sn-glycerol 3-phosphate => ACP + 1,2-dihexadecanoyl-sn-glycerol 3-phosphate  (cytosol)
   Genes: AB433_RS11965 and AB433_RS14490 and AB433_RS14855 and AB433_RS06360

53. CDP-diacylglycerol synthetase (n-C16:0), EC 2.7.7.41
   CTP + 1,2-dihexadecanoyl-sn-glycerol 3-phosphate <=> PPi + H+ + CDP-1,2-dihexadecanoylglycerol  (cytosol)
   Genes: AB433_RS12505

54. Phosphatidylserine syntase (n-C16:0), EC 2.7.8.8
   L-Serine + CDP-1,2-dihexadecanoylglycerol => CMP + 2 H+ + phosphatidylserine dihexadecanoyl  (cytosol)
   Genes: AB433_RS12550

55. Phosphatidylserine decarboxylase (n-C16:0), EC 4.1.1.65
   2 H+ + phosphatidylserine dihexadecanoyl <=> CO2 + phosphatidylethanolamine dihexadecanoyl  (cytosol)
   Genes: AB433_RS15145 and AB433_RS12555

56. Lysophospholipase L1 (2-acylglycerophosphoglycerol, n-C16:1) (periplasm), EC 3.1.1.5
   H2O + 1-Acyl-sn-glycero-3-phosphoglycerol hexadec-9-enoyl <=> H+ + Glycerophosphoglycerol + hexadecenoate  (cytosol)
   Genes: AB433_RS13770

57. Glycerophosphodiester phosphodiesterase (Glycerophosphoglycerol), EC 3.1.4.46
   H2O + Glycerophosphoglycerol => H+ + Glycerol-3-phosphate + Glycerol  (cytosol)
   Genes: AB433_RS03790

58. Lysophospholipase L2 (2-acylglycerophosphoglycerol, n-C12:0), EC 3.1.1.5
   H2O + 2-Acyl-sn-glycero-3-phosphoglycerol dodecanoyl <=> H+ + ddca + Glycerophosphoglycerol  (cytosol)
   Genes: AB433_RS13770

59. Lysophospholipase L1 (2-acylglycerophosphoethanolamine, n-C12:0) (periplasm), EC 3.1.1.5
   H2O + 1-Acyl-sn-glycero-3-phosphoethanolamine dodecanoyl <=> H+ + Glycerophosphoethanolamine + ddca  (cytosol)
   Genes: AB433_RS13770

60. Lysophospholipase L2 (2-acylglycerophosphoethanolamine, n-C18:1), EC 3.1.1.5
   H2O + 2-Acyl-sn-glycero-3-phosphoethanolamine octadec-11-enoyl <=> H+ + Glycerophosphoethanolamine + octadecenoate  (cytosol)
   Genes: AB433_RS13770

61. Lysophospholipase L2 (2-acylglycerophosphoethanolamine, n-C14:0), EC 3.1.1.5
   H2O + 2-Acyl-sn-glycero-3-phosphoethanolamine tetradecanoyl <=> H+ + Glycerophosphoethanolamine + Myristic acid  (cytosol)
   Genes: AB433_RS13770

62. Lysophospholipase L2 (2-acylglycerophosphoethanolamine, n-C18:0), EC 3.1.1.5
   H2O + 2-Acyl-sn-glycero-3-phosphoethanolamine (n-C18:0) <=> H+ + Glycerophosphoethanolamine + ocdca  (cytosol)
   Genes: AB433_RS13770

63. Lysophospholipase L1 (2-acylglycerophosphoethanolamine, n-C14:0) (periplasm), EC 3.1.1.5
   H2O + 1-Acyl-sn-glycero-3-phosphoethanolamine tetradecanoyl <=> H+ + Glycerophosphoethanolamine + Myristic acid  (cytosol)
   Genes: AB433_RS13770

64. sn-Glycero-3-phosphoethanolamine glycerophosphohydrolase, EC 3.1.4.2, 3.1.4.46
   H2O + Glycerophosphoethanolamine => H+ + Glycerol-3-phosphate + Aminoethanol  (cytosol)
   Genes: AB433_RS03790
   KEGG R01470

65. Lysophospholipase L1 (2-acylglycerophosphoethanolamine, n-C16:0) (periplasm), EC 3.1.1.5
   H2O + 1-Acyl-sn-glycero-3-phosphoethanolamine hexadecanoyl <=> H+ + Palmitate + Glycerophosphoethanolamine  (cytosol)
   Genes: AB433_RS13770

66. Lysophospholipase L1 (2-acylglycerophosphoglycerol, n-C16:0) (periplasm), EC 3.1.1.5
   H2O + 1-Acyl-sn-glycero-3-phosphoglycerol hexadecanoyl <=> H+ + Palmitate + Glycerophosphoglycerol  (cytosol)
   Genes: AB433_RS13770

67. Lysophospholipase L2 (2-acylglycerophosphoglycerol, n-C16:0), EC 3.1.1.5
   H2O + 2-Acyl-sn-glycero-3-phosphoglycerol hexadecanoyl <=> H+ + Palmitate + Glycerophosphoglycerol  (cytosol)
   Genes: AB433_RS13770

68. Lysophospholipase L1 (2-acylglycerophosphoglycerol, n-C18:0) (periplasm), EC 3.1.1.5
   H2O + 1-Acyl-sn-glycero-3-phosphoglycerol octadecanoyl <=> H+ + ocdca + Glycerophosphoglycerol  (cytosol)
   Genes: AB433_RS13770

69. Lysophospholipase L2 (2-acylglycerophosphoglycerol, n-C18:0), EC 3.1.1.5
   H2O + 2-Acyl-sn-glycero-3-phosphoglycerol octadecanoyl <=> H+ + ocdca + Glycerophosphoglycerol  (cytosol)
   Genes: AB433_RS13770

70. Lysophospholipase L1 (2-acylglycerophosphoglycerol, n-C14:1) (periplasm), EC 3.1.1.5
   H2O + 1-Acyl-sn-glycero-3-phosphoglycerol tetradec-7-enoyl <=> H+ + Glycerophosphoglycerol + tetradecenoate  (cytosol)
   Genes: AB433_RS13770

71. Lysophospholipase L2 (2-acylglycerophosphoglycerol, n-C14:0), EC 3.1.1.5
   H2O + 2-Acyl-sn-glycero-3-phosphoglycerol tetradecanoyl <=> H+ + Glycerophosphoglycerol + Myristic acid  (cytosol)
   Genes: AB433_RS13770

72. Lysophospholipase L2 (2-acylglycerophosphoglycerol, n-C18:1), EC 3.1.1.5
   H2O + 2-Acyl-sn-glycero-3-phosphoglycerol octadec-11-enoyl <=> H+ + Glycerophosphoglycerol + octadecenoate  (cytosol)
   Genes: AB433_RS13770

73. Lysophospholipase L1 (2-acylglycerophosphoglycerol, n-C12:0) (periplasm), EC 3.1.1.5
   H2O + 1-Acyl-sn-glycero-3-phosphoglycerol dodecanoyl <=> H+ + ddca + Glycerophosphoglycerol  (cytosol)
   Genes: AB433_RS13770

74. Lysophospholipase L1 (2-acylglycerophosphoglycerol, n-C14:0) (periplasm), EC 3.1.1.5
   H2O + 1-Acyl-sn-glycero-3-phosphoglycerol tetradecanoyl <=> H+ + Glycerophosphoglycerol + Myristic acid  (cytosol)
   Genes: AB433_RS13770

75. Lysophospholipase L1 (2-acylglycerophosphoglycerol, n-C18:1) (periplasm), EC 3.1.1.5
   H2O + 1-Acyl-sn-glycero-3-phosphoglycerol octadec-11-enoyl <=> H+ + Glycerophosphoglycerol + octadecenoate  (cytosol)
   Genes: AB433_RS13770

76. Lysophospholipase L2 (2-acylglycerophosphoglycerol, n-C16:1), EC 3.1.1.5
   H2O + 2-Acyl-sn-glycero-3-phosphoglycerol hexadec-9-enoyl <=> H+ + Glycerophosphoglycerol + hexadecenoate  (cytosol)
   Genes: AB433_RS13770

77. Lysophospholipase L2 (2-acylglycerophosphoethanolamine, n-C16:1), EC 3.1.1.5
   H2O + 2-Acyl-sn-glycero-3-phosphoethanolamine hexadec-9-enoyl <=> H+ + Glycerophosphoethanolamine + hexadecenoate  (cytosol)
   Genes: AB433_RS13770

78. Lysophospholipase L1 (2-acylglycerophosphoethanolamine, n-C14:1) (periplasm), EC 3.1.1.5
   H2O + 1-Acyl-sn-glycero-3-phosphoethanolamine tetradec-7-enoyl <=> H+ + Glycerophosphoethanolamine + tetradecenoate  (cytosol)
   Genes: AB433_RS13770

79. 1-tetradec-7-enoyl-sn-glycerol 3-phosphate O-acyltransferase (n-C14:1), EC 2.3.1.51
   H+ + Tetradecenoyl-ACP + 1-tetradec-7-enoyl-sn-glycerol 3-phosphate => ACP + 1,2-ditetradec-7-enoyl-sn-glycerol 3-phosphate  (cytosol)
   Genes: AB433_RS11965 and AB433_RS14490 and AB433_RS14855 and AB433_RS06360

80. CDP-diacylglycerol synthetase (n-C14:1), EC 2.7.7.41
   CTP + 1,2-ditetradec-7-enoyl-sn-glycerol 3-phosphate <=> PPi + H+ + CDP-1,2-ditetradec-7-enoylglycerol  (cytosol)
   Genes: AB433_RS12505

81. Phosphatidylserine syntase (n-C14:1), EC 2.7.8.8
   L-Serine + CDP-1,2-ditetradec-7-enoylglycerol => CMP + 2 H+ + phosphatidylserine ditetradec-7-enoyl  (cytosol)
   Genes: AB433_RS12550

82. Phosphatidylserine decarboxylase (n-C14:1), EC 4.1.1.65
   2 H+ + phosphatidylserine ditetradec-7-enoyl <=> CO2 + phosphatidylethanolamine ditetradec-7-enoyl  (cytosol)
   Genes: AB433_RS15145 and AB433_RS12555

83. 1-octadecanoyl-sn-glycerol 3-phosphate O-acyltransferase (n-C18:0), EC 2.3.1.51
   2 H+ + Octadecanoyl-ACP + 1-octadecanoyl-sn-glycerol 3-phosphate => ACP + 1,2-dioctadecanoyl-sn-glycerol 3-phosphate  (cytosol)
   Genes: AB433_RS11965 and AB433_RS14490 and AB433_RS14855 and AB433_RS06360

84. CDP-diacylglycerol synthetase (n-C18:0), EC 2.7.7.41
   CTP + 1,2-dioctadecanoyl-sn-glycerol 3-phosphate <=> PPi + H+ + CDP-1,2-dioctadecanoylglycerol  (cytosol)
   Genes: AB433_RS12505

85. Phosphatidylserine syntase (n-C18:0), EC 2.7.8.8
   L-Serine + CDP-1,2-dioctadecanoylglycerol => CMP + 2 H+ + phosphatidylserine dioctadecanoyl  (cytosol)
   Genes: AB433_RS12550

86. Phosphatidylserine decarboxylase (n-C18:0), EC 4.1.1.65
   2 H+ + phosphatidylserine dioctadecanoyl <=> CO2 + phosphatidylethanolamine dioctadecanoyl  (cytosol)
   Genes: AB433_RS15145 and AB433_RS12555

87. sn-Glycero-3-phosphocholine glycerophosphohydrolase, EC 3.1.4.2, 3.1.4.46
   H2O + Glycerophosphocholine => H+ + Glycerol-3-phosphate + Choline  (cytosol)
   Genes: AB433_RS03790
   KEGG R01030

88. Lysophospholipase L2 (2-acylglycerophosphoglycerol, n-C14:1), EC 3.1.1.5
   H2O + 2-Acyl-sn-glycero-3-phosphoglycerol tetradec-7-enoyl => H+ + Glycerophosphoglycerol + tetradecenoate  (cytosol)
   Genes: AB433_RS13770

89. Lysophospholipase L2 (2-acylglycerophosphoethanolamine, n-C14:1), EC 3.1.1.5
   H2O + 2-Acyl-sn-glycero-3-phosphoethanolamine tetradec-7-enoyl => H+ + Glycerophosphoethanolamine + tetradecenoate  (cytosol)
   Genes: AB433_RS13770

90. Lysophospholipase L1 (2-acylglycerophosphoethanolamine, n-C18:0) (periplasm), EC 3.1.1.5
   H2O + H+ + L-2-Lysophosphatidylethanolamine => Glycerophosphoethanolamine + ocdca  (cytosol)
   Genes: AB433_RS13770

91. Lysophospholipase L2 (2-acylglycerophosphotidate, n-C14:1), EC 3.1.1.5
   H2O + 2-tetradec-7-enoyl-sn-glycerol 3-phosphate => 2 H+ + Glycerol-3-phosphate + tetradecenoate  (cytosol)
   Genes: AB433_RS13770

Genes: AB433_RS13770, AB433_RS11965, AB433_RS14490, AB433_RS14855, AB433_RS06360, AB433_RS12505, AB433_RS12550, AB433_RS03790, AB433_RS15145, AB433_RS12555, AB433_RS04045, AB433_RS01245, AB433_RS09280, AB433_RS11390, AB433_RS06365, AB433_RS13130